One subsystem of Path2Models BMID000000140413, a genome-scale metabolic model of Pirellula staleyi (strain ATCC 27377 / DSM 6068 / ICPB 4128): 1 reaction and 1 gene.
The model assigns no subsystems; reactions are grouped by the KEGG pathway of their KEGG reaction, so a group may be only a fragment of its pathway. Arrows are two-way because the pipeline did not curate directions.

1. sedoheptulose-7-phosphate:D-glyceraldehyde-3-phosphate glycolaldehydetransferase, EC 2.2.1.-, 2.2.1.1
   sedoheptulose 7-phosphate(2-) + 1-deoxy-1-imino-D-erythrose 4-phosphate <-> 3-amino-3-deoxy-D-fructose 6-phosphate + D-ribose 5-phosphate  (intracellular)
   Genes: Psta_1600

Subsystem: Biosynthesis of ansamycins